One subsystem of 795 (SBRG/Pseudomonas_putida_GEMs), a genome-scale metabolic model of an organism or community that the file does not name: 4 reactions and 6 genes.
The model file names no subsystems; reactions are grouped by the subsystem or pathway that their identifiers have in BiGG, VMH, KEGG or MetaCyc, so a group may be only a fragment of its pathway.

1. 3 oxoacid CoA transferase Succinyl CoA acetoacetate, EC 2.8.3.5
   Acetoacetate + Succinyl-CoA -> Acetoacetyl-CoA + Succinate  (cytosol)
   Genes: 12633_02862

2. 3-oxoacid CoA-transferase (Succinyl-CoA: 4-hydroxybutanoate)
   Gamma-hydroxybutyrate + Succinyl-CoA <-> 4-Hydroxybutanoyl-CoA + Succinate  (cytosol)
   Genes: Gmet_2054 or Gmet_3294 or Gmet_3304

3. Gamma-hydroxybutyrate dehydrogenase (NADPH), EC 1.1.1.-
   H+ + Nicotinamide adenine dinucleotide phosphate - reduced + Succinic semialdehyde <-> Gamma-hydroxybutyrate + Nicotinamide adenine dinucleotide phosphate  (cytosol)
   Genes: ghr

4. 1,3-propanediol dehydrogenase, EC 1.1.1.202
   3-Hydroxypropanal + H+ + Nicotinamide adenine dinucleotide - reduced -> 1,3-Propanediol + Nicotinamide adenine dinucleotide  (cytosol)
   Genes: 12633_02167

Genes: 12633_02862, Gmet_2054, Gmet_3294, Gmet_3304, ghr, 12633_02167

Subsystem: Central Metabolism